AGORA 1.03 Gemella sanguinis ATCC700632: Methionine and cysteine metabolism
Organism: Gemella sanguinis ATCC700632
22 reactions and 17 genes.

- 5 Methyltetrahydropteroyltri L glutamate + S-Adenosyl-L-homocysteine + H+ <-> S-Adenosyl-L-methionine + Tetrahydropteroyltri L glutamate in the cytosol. Methyltransferase, encoded by g.241224.CDS.210 or g.241224.CDS.874 or g.241224.CDS.554 or g.241224.CDS.1651.
- S-Adenosyl-L-homocysteine + H2O <-> Adenine + S-Ribosyl-L-homocysteine in the cytosol. S-adenosylhomocysteine nucleosidase reversible (EC 3.2.2.9), encoded by g.241224.CDS.950 and g.241224.CDS.950.
- H2O + S-Ribosyl-L-homocysteine -> L-homocysteine + D-ribose in the cytosol. ribosylhomocysteinase, no gene assigned.
- O-Acetyl-L-homoserine + Reduced thioredoxin + thiosulfate(2-) <-> acetate + H+ + L-homocysteine + Sulfite + Oxidized thioredoxin in the cytosol. O-Acetyl-L-homoserine acetate-lyase, encoded by g.241224.CDS.1140.
- O-Acetyl-L-serine + Reduced thioredoxin + thiosulfate(2-) <-> acetate + L-cysteine + H+ + Sulfite + Oxidized thioredoxin in the cytosol. cysteine synthase (Thiosulfate), encoded by g.241224.CDS.498.
- O-Acetyl-L-homoserine + L-cysteine -> acetate + L-cystathionine + H+ in the cytosol. O-Acetyl-L-homoserine succinate-lyase (adding cysteine) (EC 2.5.1.48), encoded by g.241224.CDS.416.
- L-cystathionine + H2O -> 2-Oxobutanoate + L-cysteine + Ammonium in the cytosol. Cystathionine G-Lyase (EC 4.4.1.1), no gene assigned.
- H2O + O-Succinyl-L-homoserine <-> 2-Oxobutanoate + H+ + Ammonium + Succinate in the cytosol. O-succinylhomoserine lyase (elimination), reversible (EC 2.5.1.48, 4.2.99.9, 4.3.1), encoded by g.241224.CDS.416.
- L-cysteine + O-Succinyl-L-homoserine <-> L-cystathionine + H+ + Succinate in the cytosol. O-succinylhomoserine lyase reversible, encoded by g.241224.CDS.416.
- L-cystathionine + H2O -> L-homocysteine + Ammonium + pyruvate in the cytosol. cystathionine b-lyase (EC 4.4.1.8), encoded by g.241224.CDS.346.
- L-homocysteine + L-serine -> L-cystathionine + H2O in the cytosol. Cystathionine Beta-Synthase (EC 4.2.1.22), no gene assigned.
- 5 Methyltetrahydropteroyltri L glutamate + L-homocysteine -> L-methionine + Tetrahydropteroyltri L glutamate in the cytosol. 5 methyltetrahydropteroyltriglutamate homocysteine S methyltransferase, encoded by g.241224.CDS.210 or g.241224.CDS.874 or g.241224.CDS.554 or g.241224.CDS.1651.
- ATP + H2O + L-methionine -> S-Adenosyl-L-methionine + phosphate + Diphosphate in the cytosol. Methionine Adenosyltransferase (EC 2.5.1.6), encoded by g.241224.CDS.1549.
- S-Ribosyl-L-homocysteine -> 4,5-dihydroxy-2,3-pentanedione + L-homocysteine in the cytosol. S-ribosylhomocysteine cleavage enzyme (EC 4.4.1.21), encoded by g.241224.CDS.169.
- O-Acetyl-L-homoserine + Hydrogen sulfide -> acetate + H+ + L-homocysteine in the cytosol. O-acetylhomoserine (thiol)-lyase (EC 2.5.1.49), encoded by g.241224.CDS.1140.
- L-homoserine + Succinyl-CoA -> CoA + O-Succinyl-L-homoserine in the cytosol. homoserine O-succinyltransferase (EC 2.3.1.46), encoded by g.241224.CDS.919.
- Hydrogen sulfide + O-Succinyl-L-homoserine -> H+ + L-homocysteine + Succinate in the cytosol. O-succinylhomoserine lyase (H2S), irreversible (EC 2.5.1.-, 2.5.1.48), encoded by g.241224.CDS.1140.
- 3-Mercaptolactate + NAD+ <-> H+ + 3-mercaptopyruvate + NADH in the cytosol. 3-Mercaptolactate:NAD+ Oxidoreductase, encoded by g.241224.CDS.1226.
- Acetyl-CoA + L-serine -> O-Acetyl-L-serine + CoA in the cytosol. Serine acetyltransferase (EC 2.3.1.30), encoded by g.241224.CDS.630.
- O-Acetyl-L-serine + Hydrogen sulfide -> acetate + L-cysteine + H+ in the cytosol. cysteine synthase (EC 2.5.1.47, 2.5.1.65), encoded by g.241224.CDS.498.
- 2-keto-4-methylthiobutyrate + L-glutamate(1-) -> 2-Oxoglutarate + L-methionine in the cytosol. 2-keto-4-methylthiobutyrate transamination (EC 2.6.1.5, 2.6.1.57), encoded by g.241224.CDS.291.
- L-serine -> Ammonium + pyruvate in the cytosol. L-Serine Ammonia-Lyase Ec:4.3.1.17, encoded by g.241224.CDS.342 and g.241224.CDS.127.

Genes: g.241224.CDS.210, g.241224.CDS.874, g.241224.CDS.554, g.241224.CDS.1651, g.241224.CDS.950, g.241224.CDS.1140, g.241224.CDS.498, g.241224.CDS.346, g.241224.CDS.919, g.241224.CDS.1226, g.241224.CDS.1549, g.241224.CDS.416, g.241224.CDS.169, g.241224.CDS.630, g.241224.CDS.291, g.241224.CDS.342, g.241224.CDS.127